Starch and sucrose metabolism in Prevotella sp. P4-65 & P4-76 & P5-60 & P5-119 & P5-125 & CAG:592 (metagenomic species pangenome msp_0176)
Subsystem of Gut microbiome atlas model msp_0176, a genome-scale metabolic model of Prevotella sp. P4-65 & P4-76 & P5-60 & P5-119 & P5-125 & CAG:592 (metagenomic species pangenome msp_0176). It holds 21 reactions.
The model file names no subsystems; reactions are grouped by the subsystem or pathway that their identifiers have in BiGG, VMH, KEGG or MetaCyc, so a group may be only a fragment of its pathway.

reaction | equation | compartment | EC | gene rule | PMID
rxn00020: beta-D-Glucoside glucohydrolase | H2O + CELB -> 2 beta-D-Glucose | cytosol | 3.2.1.21 | - | -
rxn00222: 1,4-beta-D-Glucan glucohydrolase | H2O + CELB -> 2 D-Glucose | cytosol | 3.2.1.74, 3.2.1.21 | - | -
rxn08126: Amylomaltase (maltotriose) | Maltose + Amylotriose <-> D-Glucose + Maltotetraose | cytosol | 2.4.1.25 | - | -
rxn08127: Amylomaltase (maltotetraose) | Maltose + Maltotetraose <-> D-Glucose + Maltopentaose | cytosol | 2.4.1.25 | - | -
rxn08128: Amylomaltase (maltopentaose) | Maltose + Maltopentaose <-> D-Glucose + Maltohexaose | cytosol | 2.4.1.25 | - | -
rxn00606: alpha,alpha-Trehalose-6-phosphate phosphoglucohydrolase | H2O + Trehalose 6-phosphate -> D-Glucose + D-glucose-6-phosphate | cytosol | 3.2.1.122, 3.2.1.93 | - | -
rxn00919: GDPglucose sugarphosphohydrolase | H2O + GDP-glucose -> Glucose-1-phosphate + GMP | cytosol | 3.6.1.21 | - | -
rxn00695: ATP:alpha-D-glucose-1-phosphate adenyltransferase | ATP + Glucose-1-phosphate <-> PPi + ADPglucose | cytosol | 2.7.7.27 | - | -
rxn00697: ADPglucose sugarphosphohydrolase | H2O + ADPglucose -> AMP + Glucose-1-phosphate | cytosol | 3.6.1.21 | - | -
rxn06096: 1,4-alpha-D-Glucan:orthophosphate alpha-D-glucosyltransferase | Phosphate + H+ + Starch <-> Glucose-1-phosphate + Amylose | cytosol | 2.4.1.1 | - | -
rxn01007: UDP-D-glucuronate carboxy-lyase | H+ + UDPglucuronate <-> CO2 + UDP-xylose | cytosol | 4.1.1.35 | - | -
rxn01008: UDPglucuronate 4-epimerase | UDPglucuronate <-> UDPgalacturonate | cytosol | 5.1.3.6 | - | -
rxn01967: beta-D-Glucose 1-phosphate 1,6-phosphomutase | beta-D-Glucose 1-phosphate <-> beta-D-Glucose 6-phosphate | cytosol | 5.4.2.6 | - | -
rxn02760: Sucrose 6-phosphate fructohydrolase | H2O + 6-Phosphosucrose -> D-glucose-6-phosphate + D-Fructose | cytosol | 3.2.1.26 | - | -
rxn06094: Dextrin 6-alpha-D-glucanohydrolase | H2O + Starch -> D-Glucose + Amylose | cytosol | 3.2.1.33 | - | -
rxn06316: Cyclomaltodextrin dextrin-hydrolase (decyclizing) | H2O + Cyclomaltodextrin -> Maltodextrin | cytosol | 3.2.1.54 | - | -
rxn06403: D-Glucoside glucohydrolase | H2O + D-Glucoside -> D-Glucose + ROH | cytosol | 3.2.1.21 | - | -
rxn06097: 1,4-alpha-D-Glucan maltohydrolase | Starch -> 4 D-Glucose + Maltose | cytosol | 3.2.1.2 | - | -
rxn00022: alpha-D-Glucoside glucohydrolase | H2O + Maltose -> 2 D-Glucose | cytosol | 3.2.1.20 | - | -
rxn01134: Maltose alpha-D-glucosylmutase | Maltose <-> TRHL | cytosol | 5.4.99.16 | - | -
rxn06592: Protein-N(pai)-phosphohistidine:sugar N(pai)-phosphotransferase | H+ + Maltose + Protein N-pros-phosphohistidine -> maltose-6-phosphate + Protein histidine | cytosol | 2.7.1.69 | - | -